Pathway: Biosynthesis of various plant secondary metabolites - Agrobacterium sp. RAC06
KEGG pathway agc00999
Organism: Agrobacterium sp. RAC06 (Prokaryotes > Bacteria > Alphaproteobacteria > Agrobacterium)
Derived from the reference map by orthology, which does not show that the pathway is active here.
Class: Metabolism > Biosynthesis of other secondary metabolites

Reactions
- L-Methionine => S-Adenosyl-L-methionine. Orthophosphate + Diphosphate + S-Adenosyl-L-methionine <=> ATP + L-Methionine + H2O (R00177, EC 2.5.1.6). Catalysed by S-adenosylmethionine synthetase: metK (BSY240_2406).
- cis-beta-D-Glucosyl-2-hydroxycinnamate => cis-2-Hydroxycinnamate. cis-beta-D-Glucosyl-2-hydroxycinnamate + H2O <=> cis-2-Hydroxycinnamate + D-Glucose (R04998, EC 3.2.1.21). Catalysed by beta-glucosidase: bglB (BSY240_624); beta-glucosidase: BSY240_3889.
- 3-Dehydroshikimate => 3,5-Dehydroshikimate. 3-Dehydroshikimate + NADP+ <=> 3,5-Dehydroshikimate + NADPH + H+ (R12885, EC 1.1.1.25). Catalysed by shikimate dehydrogenase: aroE (BSY240_2866).
